# Cardiolipin Biosynthesis CL(14:1(9Z)/20:1(11Z)/20:1(11Z)/22:1(13Z)) (SMP0097633, PW098656)

Organism: Drosophila melanogaster
Category: Metabolite Pathway / Metabolic

## Summary
Cardiolipin (CL) is an important component of the inner mitochondrial membrane where it constitutes about 20% of the total lipid composition. It is essential for the optimal function of numerous enzymes that are involved in mitochondrial energy metabolism (Wikipedia). Cardiolipin biosynthesis occurs mainly in the mitochondria, but there also exists an alternative synthesis route for CDP-diacylglycerol that takes place in the endoplasmic reticulum. This second route may supplement this pathway. All membrane-localized enzymes are coloured dark green in the image. First, dihydroxyacetone phosphate (or glycerone phosphate) from glycolysis is used by the cytosolic enzyme glycerol-3-phosphate dehydrogenase [NAD(+)] to synthesize sn-glycerol 3-phosphate. Second, the mitochondrial outer membrane enzyme glycerol-3-phosphate acyltransferase esterifies an acyl-group to the sn-1 position of sn-glycerol 3-phosphate to form 1-acyl-sn-glycerol 3-phosphate (lysophosphatidic acid or LPA). Third, the enzyme 1-acyl-sn-glycerol-3-phosphate acyltransferase converts LPA into phosphatidic acid (PA or 1,2-diacyl-sn-glycerol 3-phosphate) by esterifying an acyl-group to the sn-2 position of the glycerol backbone. PA is then transferred to the inner mitochondrial membrane to continue cardiolipin synthesis. Fourth, magnesium-dependent phosphatidate cytidylyltransferase catalyzes the conversion of PA into CDP-diacylglycerol. Fifth, CDP-diacylglycerol--glycerol-3-phosphate 3-phosphatidyltransferase synthesizes phosphatidylglycerophosphate (PGP). Sixth, phosphatidylglycerophosphatase and protein-tyrosine phosphatase dephosphorylates PGP to form phosphatidylglycerol (PG). Last, cardiolipin synthase catalyzes the synthesis of cardiolipin by transferring a phosphatidyl group from a second CDP-diacylglycerol to PG. It requires a divalent metal cation cofactor.

## Proteins
Phosphatidate cytidylyltransferase (CdsA-RA, B6IDT4); BcDNA.GH07066 (mino, Q9Y137); 1-acyl-sn-glycerol-3-phosphate acyltransferase (Agpat1, Q9VYJ4); Glycerol-3-phosphate dehydrogenase [NAD(+)], cytoplasmic (Gpdh, Q9VML0); CDP-diacylglycerol--glycerol-3-phosphate 3-phosphatidyltransferase (PL D, Q9VE36); Phosphatidylglycerophosphatase and protein-tyrosine phosphatase 1 (PTPMT1, Q9VCI6); Probable cardiolipin synthase (CMP-forming) (CLS, Q9VBN4)

## Metabolites
CDP-DG(14:1(9Z)/20:1(11Z)); CDP-DG(20:1(11Z)/22:1(13Z)); CL(14:1(9Z)/20:1(11Z)/20:1(11Z)/22:1(13Z)); Coenzyme A; Cytidine monophosphate; Cytidine triphosphate; Dihydroxyacetone phosphate; Glycerol 3-phosphate; Gondoyl-CoA; Hydrogen Ion; LPA(14:1(9Z)/0:0); Myristoleoyl-CoA; NAD; NADH; PA(14:1(9Z)/20:1(11Z)); PG(14:1(9Z)/20:1(11Z)); PGP(14:1(9Z)/20:1(11Z)); Phosphate; Pyrophosphate; Water

## Reactions and transport
1. NADH + Dihydroxyacetone phosphate + Hydrogen Ion => NAD + Glycerol 3-phosphate; catalysed by Glycerol-3-phosphate dehydrogenase [NAD(+)], cytoplasmic (Gpdh)
2. Myristoleoyl-CoA + Glycerol 3-phosphate => Coenzyme A + LPA(14:1(9Z)/0:0); catalysed by BcDNA.GH07066 (mino)
3. Gondoyl-CoA + LPA(14:1(9Z)/0:0) => Coenzyme A + PA(14:1(9Z)/20:1(11Z)); catalysed by 1-acyl-sn-glycerol-3-phosphate acyltransferase (Agpat1)
4. Transport: PA(14:1(9Z)/20:1(11Z)) [Mitochondrial Outer Membrane] => PA(14:1(9Z)/20:1(11Z)) [Mitochondrial Inner Membrane]
5. Cytidine triphosphate + PA(14:1(9Z)/20:1(11Z)) => CDP-DG(14:1(9Z)/20:1(11Z)) + Pyrophosphate; catalysed by Phosphatidate cytidylyltransferase (CdsA-RA); EC 2.7.7.41
6. CDP-DG(14:1(9Z)/20:1(11Z)) + Glycerol 3-phosphate => Cytidine monophosphate + PGP(14:1(9Z)/20:1(11Z)); catalysed by CDP-diacylglycerol--glycerol-3-phosphate 3-phosphatidyltransferase (PL D); EC 2.7.8.5
7. Water + PGP(14:1(9Z)/20:1(11Z)) => PG(14:1(9Z)/20:1(11Z)) + Phosphate; catalysed by Phosphatidylglycerophosphatase and protein-tyrosine phosphatase 1 (PTPMT1)
8. CDP-DG(20:1(11Z)/22:1(13Z)) + PG(14:1(9Z)/20:1(11Z)) => Cytidine monophosphate + CL(14:1(9Z)/20:1(11Z)/20:1(11Z)/22:1(13Z)); catalysed by Probable cardiolipin synthase (CMP-forming) (CLS)

## Linked pathways
Glycolysis via Dihydroxyacetone phosphate

## References
PMID 21676256, PMID 22409430, PMID 21985965, PMID 10731132, PMID 12537568, PMID 12537572